Pseudomonas putida KT2440 (brsynth/rptools): seed:TCA Cycle/AcetylCoA and Oxaloacetate to Oxaloacetate
Organism: Pseudomonas putida KT2440
11 reactions and 17 genes.

reaction | equation | compartment | EC | gene rule | PMID
R29CE564 | H(+) + NADH + oxaloacetate <-> NAD(+) + (S)-malate | cytoplasm | 1.1.1.299, 1.1.1.37 | MDH_PSEPK | -
R65B6F499 | 1-pyrroline-5-carboxylate + 2 H2O + NAD(+) -> H(+) + NADH + L-glutamate | cytoplasm | 1.2.1.88, 1.5.1.12 | Q88D80_PSEPK | -
RF10CB6AE | (R)-dihydrolipoamide + NAD(+) <-> H(+) + NADH + (R)-lipoamide | cytoplasm | 1.8.1.4 | Q88C17_PSEPK or Q88FB1_PSEPK | -
RED78552D | H2O + fumarate <-> (S)-malate | cytoplasm | 4.2.1.2 | FUMC_PSEPK or Q88PA6_PSEPK or Q88PF3_PSEPK | -
RA3DDFF9E | CoA + succinate + ATP <-> ADP + phosphate + succinyl-CoA | cytoplasm | 6.2.1.5 | Q88FB3_PSEPK and SUCC_PSEPK | -
RB5CAEC66 | (R)-dihydrolipoamide + succinyl-CoA <-> CoA + S-succinyldihydrolipoamide | cytoplasm | 2.3.1.61 | Q88FB0_PSEPK | -
RE0A51CB0 | H(+) + succinate + FAD <-> FADH2 + fumarate | cytoplasm | 1.3.5.1 | Q88FA5_PSEPK and Q88FA6_PSEPK and Q88FA7_PSEPK and Q88FA8_PSEPK | -
RFA5C4F15 | H2O + acetyl-CoA + oxaloacetate -> H(+) + CoA + citrate | cytoplasm | 2.3.3.1, 2.3.3.16, 2.3.3.3 | Q88FA4_PSEPK | -
RCB2584A5 | citrate <-> H2O + cis-aconitate | cytoplasm | 4.2.1.3 | Q88KF1_PSEPK or Q88L24_PSEPK | -
R79C39036 | H2O + cis-aconitate <-> isocitrate | cytoplasm | 4.2.1.3 | Q88KF1_PSEPK or Q88L24_PSEPK | -
REEB83731 | citrate <-> isocitrate | cytoplasm | 4.2.1.3 | Q88KF1_PSEPK or Q88L24_PSEPK | -